One subsystem of 2702.330 (emmamglass/Gardnerella_Pangenome), a genome-scale metabolic model of Gardnerella vaginalis: 4 reactions and 3 genes.
The model file names no subsystems; reactions are grouped by the subsystem or pathway that their identifiers have in BiGG, VMH, KEGG or MetaCyc, so a group may be only a fragment of its pathway.
Identifiers like gvg:HMPREF0421_20346 are KEGG genes, often of other species, which seem to stand in for this genome's matching genes.

- Riboflavin + ATP ⇌ FMN + ADP in the cytosol. ATP:riboflavin 5'-phosphotransferase (EC 2.7.1.26), encoded by gvg:HMPREF0421_20346 or sbr:SY1_23010.
- ATP + FMN → FAD + PPi in the cytosol. ATP:FMN adenylyltransferase (EC 2.7.7.2), encoded by gvg:HMPREF0421_20346 or sbr:SY1_23010.
- 5-Amino-6--5-phosphoribitylaminouracil + H2O → 4--1-D-Ribitylamino-5-aminouracil + Phosphate in the cytosol. 5-amino-6-(5-phosphoribitylamino)uracil phosphatase (EC 3.1.3.-, 3.1.3.104), encoded by clt:CM240_0372.
- FAD + H2O → FMN + AMP + 2 H+ in the cytosol. FAD nucleotidohydrolase (EC 3.6.1.18, 3.6.1.9), no gene assigned.

Genes: gvg:HMPREF0421_20346, sbr:SY1_23010, clt:CM240_0372

Subsystem: Riboflavin metabolism